Tryptophan metabolism in Saccharomyces cerevisiae S288C
Subsystem of Model Exported from COBRA Toolbox (hongzhonglu/yeast_GEM_multi_omics_analysis), a genome-scale metabolic model of Saccharomyces cerevisiae S288C. It holds 14 reactions and 12 genes.

reaction | equation | compartment | EC | gene rule | PMID
r_0176: aldehyde dehydrogenase (indole-3-acetaldehyde, NAD) | H2O + indol-3-ylacetaldehyde + NAD → 2 H+ + indole-3-acetate + NADH | cytoplasm | - | ALD4 | -
r_0178: aldehyde dehydrogenase (indole-3-acetaldehyde, NADP) | H2O + indol-3-ylacetaldehyde + NADP(+) → 2 H+ + indole-3-acetate + NADPH | cytoplasm | - | ALD5 or ALD4 | -
r_0567: indole-3-pyruvate decarboxylase | H+ + indole-3-pyruvate → CO2 + indol-3-ylacetaldehyde | cytoplasm | - | PDC6 or PDC1 or PDC5 | -
r_0177: aldehyde dehydrogenase (indole-3-acetaldehyde, NADP) | H2O + indol-3-ylacetaldehyde + NADP(+) → 2 H+ + indole-3-acetate + NADPH | cytoplasm | - | ALD6 | -
r_4294: Indole-3-acetaldehyde:NAD+ oxidoreductase | H2O + indol-3-ylacetaldehyde + NAD → 2 H+ + indole-3-acetate + NADH | cytoplasm | - | HFD1 | -
r_0694: L-tryptophan:oxygen 2,3-oxidoreductase (decyclizing) | L-tryptophan + oxygen → N-formyl-L-kynurenine | cytoplasm | - | BNA2 | -
r_0762: N-formyl-L-kynurenine amidohydrolase | H2O + N-formyl-L-kynurenine → formate + H+ + L-kynurenine | cytoplasm | - | BNA7 | -
r_0670: kynureninase | H2O + L-kynurenine → anthranilate + H+ + L-alanine | cytoplasm | - | BNA5 | -
r_0671: kynurenine 3-monooxygenase | H+ + L-kynurenine + NADPH + oxygen → 3-hydroxy-L-kynurenine + H2O + NADP(+) | cytoplasm | - | BNA4 | -
r_0045: 3-hydroxy-L-kynurenine hydrolase | 3-hydroxy-L-kynurenine + H2O → 3-hydroxyanthranilate + H+ + L-alanine | cytoplasm | - | BNA5 | -
r_0058: 3-hydroxyanthranilate 3,4-dioxygenase | 3-hydroxyanthranilate + oxygen → 2-amino-3-carboxymuconate-6-semialdehyde | cytoplasm | - | BNA1 | -
r_2114: spontaneous 2-amino-3-carboxymuconate-6-semialdehyde to quinolinate | 2-amino-3-carboxymuconate-6-semialdehyde → H+ + H2O + quinolinate | cytoplasm | - | - | -
r_2113: spontaneous kynurenic acid to quinaldic acid | 2 H+ + NADPH + kynurenic acid → H2O + NADP(+) + quinaldic acid | cytoplasm | - | - | -
r_4301: 5-Hydroxyindoleacetaldehyde:NAD+ oxidoreductase | H2O + NAD + 5-Hydroxyindoleacetaldehyde ⇌ 2 H+ + NADH + 5-Hydroxyindoleacetate | cytoplasm | - | HFD1 | -